Cardiolipin Biosynthesis CL(a-13:0/i-12:0/i-15:0/a-13:0) (SMP0045419, PW046325)

Organism: Homo sapiens
Category: Metabolite Pathway / Disease

Summary:
Cardiolipin (CL) is an important component of the inner mitochondrial membrane where it constitutes about 20% of the total lipid composition. It is essential for the optimal function of numerous enzymes that are involved in mitochondrial energy metabolism. (Wikipedia) Cardiolipin biosynthesis occurs mainly in the mitochondria, but there also exists an alternative synthesis route for CDP-diacylglycerol that takes place in the endoplasmic reticulum. This second route may supplement this pathway. All membrane-localized enzymes are coloured dark green in the image. First, dihydroxyacetone phosphate (or glycerone phosphate) from glycolysis is used by the cytosolic enzyme glycerol-3-phosphate dehydrogenase [NAD(+)] to synthesize sn-glycerol 3-phosphate. Second, the mitochondrial outer membrane enzyme glycerol-3-phosphate acyltransferase esterifies an acyl-group to the sn-1 position of sn-glycerol 3-phosphate to form 1-acyl-sn-glycerol 3-phosphate (lysophosphatidic acid or LPA). Third, the enzyme 1-acyl-sn-glycerol-3-phosphate acyltransferase converts LPA into phosphatidic acid (PA or 1,2-diacyl-sn-glycerol 3-phosphate) by esterifying an acyl-group to the sn-2 position of the glycerol backbone. PA is then transferred to the inner mitochondrial membrane to continue cardiolipin synthesis. Fourth, magnesium-dependent phosphatidate cytidylyltransferase catalyzes the conversion of PA into CDP-diacylglycerol. Fifth, CDP-diacylglycerol--glycerol-3-phosphate 3-phosphatidyltransferase synthesizes phosphatidylglycerophosphate (PGP). Sixth, phosphatidylglycerophosphatase and protein-tyrosine phosphatase dephosphorylates PGP to form phosphatidylglycerol (PG). Last, cardiolipin synthase catalyzes the synthesis of cardiolipin by transferring a phosphatidyl group from a second CDP-diacylglycerol to PG. It requires a divalent metal cation cofactor. Newly synthesized cardiolipins undergo remodeling, a process carried out by the enzyme tafazzin. A mutated tafazzin gene disrupts this post-synthetic remodeling and causes Barth syndrome (BTHS), an X-linked human disease (PMID: 16973164). BTHS patients seem to lack acyl specificity and consequently, many potential cardiolipin species can exist (PMID: 16226238).

Steps:
1. NADH + Dihydroxyacetone phosphate + Hydrogen Ion => NAD + Glycerol 3-phosphate; catalyst: Glycerol-3-phosphate dehydrogenase [NAD(+)], cytoplasmic (GPD1)
2. Anteisotridecanoyl-CoA + Glycerol 3-phosphate => Coenzyme A + LPA(a-13:0/0:0); catalyst: Glycerol-3-phosphate acyltransferase 1, mitochondrial (GPAM)
3. Isododecanoyl-CoA + LPA(a-13:0/0:0) => Coenzyme A + PA(a-13:0/i-12:0); catalyst: 1-acyl-sn-glycerol-3-phosphate acyltransferase epsilon (AGPAT5)
4. PA(a-13:0/i-12:0) + Cytidine triphosphate => CDP-DG(a-13:0/i-12:0) + Pyrophosphate; catalyst: Phosphatidate cytidylyltransferase 2 (CDS2); EC 2.7.7.41
5. CDP-DG(a-13:0/i-12:0) + Glycerol 3-phosphate => Cytidine monophosphate + PGP(a-13:0/i-12:0); catalyst: CDP-diacylglycerol--glycerol-3-phosphate 3-phosphatidyltransferase, mitochondrial (PGS1); EC 2.7.8.5
6. Water + PGP(a-13:0/i-12:0) => PG(a-13:0/i-12:0) + Phosphate; catalyst: Phosphatidylglycerophosphatase and protein-tyrosine phosphatase 1 (PTPMT1)
7. CDP-DG(i-15:0/a-13:0) + PG(a-13:0/i-12:0) => Cytidine monophosphate + CL(a-13:0/i-12:0/i-15:0/a-13:0); catalyst: Cardiolipin synthase (CRLS1)

Linked pathways:
Glycolysis via Dihydroxyacetone phosphate

Proteins:
Phosphatidate cytidylyltransferase 2 (CDS2, O95674); Cardiolipin synthase (CRLS1, Q9UJA2); CDP-diacylglycerol--glycerol-3-phosphate 3-phosphatidyltransferase, mitochondrial (PGS1, Q32NB8); Glycerol-3-phosphate acyltransferase 1, mitochondrial (GPAM, Q9HCL2); Glycerol-3-phosphate dehydrogenase [NAD(+)], cytoplasmic (GPD1, P21695); Phosphatidylglycerophosphatase and protein-tyrosine phosphatase 1 (PTPMT1, Q8WUK0); 1-acyl-sn-glycerol-3-phosphate acyltransferase epsilon (AGPAT5, Q9NUQ2)

Metabolites:
Anteisotridecanoyl-CoA; CDP-DG(a-13:0/i-12:0); CDP-DG(i-15:0/a-13:0); CL(a-13:0/i-12:0/i-15:0/a-13:0); Coenzyme A; Cytidine monophosphate; Cytidine triphosphate; Dihydroxyacetone phosphate; Glycerol 3-phosphate; Hydrogen Ion; Isododecanoyl-CoA; LPA(a-13:0/0:0); NAD; NADH; PA(a-13:0/i-12:0); PG(a-13:0/i-12:0); PGP(a-13:0/i-12:0); Phosphate; Pyrophosphate; Water

References:
PMID 16678169, PMID 21173190, PMID 22409430, PMID 18238778, PMID 16460752, PMID 24549054, PMID 7772607, PMID 14702039, PMID 17974005